A KEGG organism pathway
Organism: Bifidobacterium longum subsp. longum GT15 (Prokaryotes > Bacteria > Actinomycetota > Bifidobacterium)
Derived from the reference map by orthology, which does not show that the pathway is active here.

## Reaction sequence 1 (genes listed for only part of it)
1) GTP => Formamidopyrimidine nucleoside triphosphate. GTP + H2O <=> Formamidopyrimidine nucleoside triphosphate (R00428, EC 3.5.4.16). Catalysed by GTP cyclohydrolase IA: BLGT_08430.
2) Formamidopyrimidine nucleoside triphosphate => 2,5-Diaminopyrimidine nucleoside triphosphate. Formamidopyrimidine nucleoside triphosphate + H2O <=> 2,5-Diaminopyrimidine nucleoside triphosphate + Formate (R05046, EC 3.5.4.16). Catalysed by GTP cyclohydrolase IA: BLGT_08430.
3) 2,5-Diaminopyrimidine nucleoside triphosphate <=> 2,5-Diamino-6-(5'-triphosphoryl-3',4'-trihydroxy-2'-oxopentyl)-amino-4-oxopyrimidine (R05048, EC 3.5.4.16). Catalysed by GTP cyclohydrolase IA: BLGT_08430.
4) 2,5-Diamino-6-(5'-triphosphoryl-3',4'-trihydroxy-2'-oxopentyl)-amino-4-oxopyrimidine => 7,8-Dihydroneopterin 3'-triphosphate. 7,8-Dihydroneopterin 3'-triphosphate + H2O <=> 2,5-Diamino-6-(5'-triphosphoryl-3',4'-trihydroxy-2'-oxopentyl)-amino-4-oxopyrimidine (R04639, EC 3.5.4.16). Catalysed by GTP cyclohydrolase IA: BLGT_08430.
5) 7,8-Dihydroneopterin 3'-triphosphate => Dihydroneopterin phosphate. Reaction R04638. No gene is listed for this step.
6) Dihydroneopterin phosphate => 7,8-Dihydroneopterin. Reaction R04621. No gene is listed for this step.
7) 7,8-Dihydroneopterin => 6-(Hydroxymethyl)-7,8-dihydropterin. 7,8-Dihydroneopterin <=> Glycolaldehyde + 6-(Hydroxymethyl)-7,8-dihydropterin (R03504, EC 4.1.2.25). Catalysed by dihydroneopterin aldolase / 2-amino-4-hydroxy-6-hydroxymethyldihydropteridine diphosphokinase: BLGT_08420.
8) 6-(Hydroxymethyl)-7,8-dihydropterin => 6-Hydroxymethyl-7,8-dihydropterin diphosphate. ATP + 6-(Hydroxymethyl)-7,8-dihydropterin <=> AMP + 6-Hydroxymethyl-7,8-dihydropterin diphosphate (R03503, EC 2.7.6.3). Catalysed by dihydroneopterin aldolase / 2-amino-4-hydroxy-6-hydroxymethyldihydropteridine diphosphokinase: BLGT_08420.
9) From the product of step 7: 6-(Hydroxymethyl)-7,8-dihydropterin => Dihydropteroate. 6-(Hydroxymethyl)-7,8-dihydropterin + 4-Aminobenzoate <=> Dihydropteroate + H2O (R03066, EC 2.5.1.15). Catalysed by dihydropteroate synthase: BLGT_08425.
10) From the product of step 8: 6-Hydroxymethyl-7,8-dihydropterin diphosphate => Dihydropteroate. 6-Hydroxymethyl-7,8-dihydropterin diphosphate + 4-Aminobenzoate <=> Diphosphate + Dihydropteroate (R03067, EC 2.5.1.15). Catalysed by dihydropteroate synthase: BLGT_08425.
11) Dihydropteroate => Dihydrofolate. ATP + Dihydropteroate + L-Glutamate <=> ADP + Orthophosphate + Dihydrofolate (R02237, EC 6.3.2.12, 6.3.2.17). Catalysed by dihydrofolate synthase / folylpolyglutamate synthase: BLGT_06695.
12) Dihydrofolate <=> Tetrahydrofolate. Tetrahydrofolate + NAD+ <=> Dihydrofolate + NADH + H+ (R00936, EC 1.5.1.3). Catalysed by dihydrofolate reductase: BLGT_08540. Alternatively: Tetrahydrofolate + NADP+ <=> Dihydrofolate + NADPH + H+ (R00939, EC 1.5.1.3). Catalysed by dihydrofolate reductase: BLGT_08540.

## Further reactions
* Dihydrofolate <=> Folate. Dihydrofolate + NAD+ <=> Folate + NADH + H+ (R02235, EC 1.5.1.3). Catalysed by dihydrofolate reductase: BLGT_08540.
* Folate => Tetrahydrofolate. Tetrahydrofolate + 2 NAD+ <=> Folate + 2 NADH + 2 H+ (R00937, EC 1.5.1.3). Catalysed by dihydrofolate reductase: BLGT_08540.
* Tetrahydrofolate <=> THF-L-glutamate. ATP + Tetrahydrofolate + L-Glutamate <=> ADP + Orthophosphate + THF-L-glutamate (R00942, EC 6.3.2.17). Catalysed by dihydrofolate synthase / folylpolyglutamate synthase: BLGT_06695.
* Folate => Tetrahydrofolate. Tetrahydrofolate + 2 NADP+ <=> Folate + 2 NADPH + 2 H+ (R00940, EC 1.5.1.3). Catalysed by dihydrofolate reductase: BLGT_08540.
* Dihydrofolate <=> Folate. Dihydrofolate + NADP+ <=> Folate + NADPH + H+ (R02236, EC 1.5.1.3). Catalysed by dihydrofolate reductase: BLGT_08540.
* 7,8-Dihydrobiopterin => Tetrahydrobiopterin. Tetrahydrobiopterin + NADP+ <=> 7,8-Dihydrobiopterin + NADPH + H+ (R11765, EC 1.5.1.3). Catalysed by dihydrofolate reductase: BLGT_08540.
* Chorismate => 4-Amino-4-deoxychorismate. Chorismate + L-Glutamine <=> 4-Amino-4-deoxychorismate + L-Glutamate (R01716, EC 2.6.1.85). Catalysed by para-aminobenzoate synthetase component II: BLGT_00545.
* 4-Amino-4-deoxychorismate => 4-Aminobenzoate. 4-Amino-4-deoxychorismate <=> 4-Aminobenzoate + Pyruvate (R05553, EC 4.1.3.38). Catalysed by 4-amino-4-deoxychorismate lyase: BLGT_03220.
* THF-polyglutamate <=> THF-polyglutamate. ATP + THF-polyglutamate(n) + L-Glutamate <=> ADP + Orthophosphate + THF-polyglutamate(n+1) (R04241, EC 6.3.2.17). Catalysed by dihydrofolate synthase / folylpolyglutamate synthase: BLGT_06695.

## Compounds on the reference map, across all species
GTP; Tetrahydrofolate; 5-Phospho-alpha-D-ribose 1-diphosphate; 4-Hydroxybenzoate; Chorismate; Glycolaldehyde; Dihydrobiopterin; Tetrahydrobiopterin; Dihydrofolate; Folate; 4-Aminobenzoate; Sepiapterin; Dihydropteroate; 5,6,7,8-Tetrahydromethanopterin; 6-(Hydroxymethyl)-7,8-dihydropterin; 2,5-Diamino-6-(5-phospho-D-ribosylamino)pyrimidin-4(3H)-one; Pyrimidodiazepine; 7,8-Dihydrobiopterin; THF-polyglutamate; 6-Pyruvoyltetrahydropterin; 6-Lactoyl-5,6,7,8-tetrahydropterin; 6-Hydroxymethyl-7,8-dihydropterin diphosphate; 7,8-Dihydroneopterin; 7,8-Dihydroneopterin 3'-triphosphate; Formamidopyrimidine nucleoside triphosphate; 2,5-Diaminopyrimidine nucleoside triphosphate; Molybdopterin; Dihydroneopterin phosphate; Neopterin; 7,8-Dihydromethanopterin; 2,5-Diamino-6-(5'-triphosphoryl-3',4'-trihydroxy-2'-oxopentyl)-amino-4-oxopyrimidine; Biopterin; THF-L-glutamate; 4-Amino-4-deoxychorismate; 4a-Hydroxytetrahydrobiopterin; 7-Cyano-7-carbaguanine; 7-Aminomethyl-7-carbaguanine; Molybdoenzyme molybdenum cofactor; Precursor Z; Tetrahydrosarcinapterin; Adenylated molybdopterin; Guanylyl molybdenum cofactor; 6-Carboxy-5,6,7,8-tetrahydropterin; 7-Carboxy-7-carbaguanine; L-threo-Tetrahydrobiopterin; 4-(beta-D-Ribofuranosyl)aniline 5'-phosphate; N-[(7,8-Dihydropterin-6-yl)methyl]-4-(beta-D-ribofuranosyl)aniline 5'-phosphate; 7,8-Dihydroneopterin 2'-phosphate; 7,8-Dihydroneopterin 2',3'-cyclic phosphate; 5,6,7,8-Tetrahydromonapterin; 7,8-Dihydromonapterin; 7,8-Dihydroxanthopterin; 7,8-Dihydromonapterin 3'-triphosphate; 4-(beta-D-Ribofuranosyl)phenol 5'-phosphate; (8S)-3',8-Cyclo-7,8-dihydroguanosine 5'-triphosphate; Cytidylyl molybdenum cofactor; Thio-molybdenum cofactor; 6-(1'-Hydroxy-2'-oxopropyl)-tetrahydropterin

The pathway described above: Folate biosynthesis - Bifidobacterium longum subsp. longum GT15
KEGG pathway blz00790
Class: Metabolism > Metabolism of cofactors and vitamins

## Related pathways
* Purine metabolism; Phenylalanine, tyrosine and tryptophan biosynthesis; One carbon pool by folate; Methane metabolism
